Generated from BioCyc Pathway/Genome Database (SystemsBioinformatics/pub-data): COA-PWY, PANTOSYN-PWY
Organism: an organism or community that the file does not name
4 reactions and 3 genes.
The model file names no subsystems; reactions are grouped by the subsystem or pathway that their identifiers have in BiGG, VMH, KEGG or MetaCyc, so a group may be only a fragment of its pathway.

1. phosphopantothenate-cysteine ligase (P-PANTOCYSLIG-RXN), EC 6.3.2.5
   L-cysteine + CTP + (R)-4'-phosphopantothenate -> (R)-4'-phosphopantothenoyl-L-cysteine + CMP + H+ + diphosphate  (CCO-CYTOSOL)
   Genes: BP1751
   Note: BIOCYC: P-PANTOCYSLIG-RXN

2. N-[(R)-4'-Phosphopantothenoyl]-L-cysteine carboxy-lyase (P-PANTOCYSDECARB-RXN), EC 4.1.1.36
   (R)-4'-phosphopantothenoyl-L-cysteine + H+ -> 4'-phosphopantetheine + CO2  (CCO-CYTOSOL)
   Genes: BP1751
   Note: BIOCYC: P-PANTOCYSDECARB-RXN

3. ATP:pantetheine-4'-phosphate adenylyltransferase (PANTEPADENYLYLTRAN-RXN), EC 2.7.7.3
   4'-phosphopantetheine + ATP + H+ -> 3'-dephospho-CoA + diphosphate  (CCO-CYTOSOL)
   Genes: BP3471
   Note: BIOCYC: PANTEPADENYLYLTRAN-RXN

4. ATP:dephospho-CoA 3'-phosphotransferase (DEPHOSPHOCOAKIN-RXN), EC 2.7.1.24
   3'-dephospho-CoA + ATP -> ADP + CoA + H+  (CCO-CYTOSOL)
   Genes: BP3817
   Note: BIOCYC: DEPHOSPHOCOAKIN-RXN

Genes: BP3471, BP3817, BP1751